DSM27147_S345.asm1 (Gibbons-Lab/2023_cdiff_venturelli): Lysine biosynthesis
Organism: an organism or community that the file does not name
4 reactions and 3 genes.
The model file names no subsystems; reactions are grouped by the subsystem or pathway that their identifiers have in BiGG, VMH, KEGG or MetaCyc, so a group may be only a fragment of its pathway.

1. AACT
   Acetyl-CoA + 2-Oxoglutarate + H2O + 2 H+ ⇌ CoA + 2 Hydroxybutane 1 2 4 tricarboxylate C7H7O7  (cytosol)
   Genes: DSM27147_S345_k141_54_43

2. HCITI
   2 Hydroxybutane 1 2 4 tricarboxylate C7H7O7 ⇌ Homoisocitrate C7H7O7  (cytosol)

3. HICITD
   Homoisocitrate C7H7O7 + NAD+ ⇌ 2 Oxoadipate + CO2 + 3 H+ + NADH  (cytosol)
   Genes: DSM27147_S345_k141_54_43

4. Dihydrodipicolinate reductase (NADH) reversible, EC 1.3.1.26
   2,3-Dihydrodipicolinate + H+ + NADH → NAD+ + 2,3,4,5-Tetrahydrodipicolinate  (cytosol)
   Genes: DSM27147_S345_k141_219_153 or DSM27147_S345_k141_219_156